EMBL GEMs Staphylococcus lugdunensis HKU09 01: Membrane Lipid Metabolism
Organism: Staphylococcus lugdunensis HKU09 01
19 reactions and 13 genes.
The model file names no subsystems; reactions are grouped by the subsystem or pathway that their identifiers have in BiGG, VMH, KEGG or MetaCyc, so a group may be only a fragment of its pathway.

- 3-Oxododecanoyl-CoA + CoA → Acetyl-CoA + Decanoyl-CoA (n-C10:0CoA) in the cytosol. Acetyl-CoA C-acyltransferase (decanoyl-CoA) (r) (EC 2.3.1.9), encoded by WP_002478296.1.
- 2 Acetyl-CoA ⇌ Acetoacetyl-CoA + CoA in the cytosol. Acetyl-CoA C-acetyltransferase (EC 2.3.1.9), encoded by WP_002460473.1 or WP_002478296.1.
- Acetyl-CoA + Butanoyl-CoA ⇌ 3-Oxohexanoyl-CoA + CoA in the cytosol. Acetyl-CoA C-acyltransferase (butanoyl-CoA) (r) (EC 2.3.1.9), encoded by WP_002460473.1 or WP_002478296.1.
- Acetyl-CoA + Hexanoyl-CoA (n-C6:0CoA) ⇌ 3-Oxooctanoyl-CoA + CoA in the cytosol. Acetyl-CoA C-acyltransferase (hexanoyl-CoA) (r) (EC 2.3.1.9), encoded by WP_002478296.1.
- Acetyl-CoA + Octanoyl-CoA (n-C8:0CoA) ⇌ 3-Oxodecanoyl-CoA + CoA in the cytosol. Acetyl-CoA C-acyltransferase (octanoyl-CoA) (r) (EC 2.3.1.9), encoded by WP_002478296.1.
- Acetyl-CoA + Dodecanoyl-CoA (n-C12:0CoA) ⇌ 3-Oxotetradecanoyl-CoA + CoA in the cytosol. Acetyl-CoA C-acyltransferase (dodecanoyl-CoA) (r) (EC 2.3.1.9), encoded by WP_002478296.1.
- Acetyl-CoA + Tetradecanoyl-CoA (n-C14:0CoA) ⇌ 3-Oxohexadecanoyl-CoA + CoA in the cytosol. Acetyl-CoA C-acyltransferase (tetradecanoyl-CoA) (r) (EC 2.3.1.9), encoded by WP_002478296.1.
- Acetyl-CoA + ATP + Bicarbonate → ADP + H+ + Malonyl-CoA + Phosphate in the cytosol. Acetyl-CoA carboxylase (EC 6.4.1.2), encoded by (accD and accB and WP_002478048.1 and accC) or (accD and accB and WP_002478048.1 and WP_012990827.1) or (accD and WP_002478048.1 and WP_002478098.1 and accC) or (accD and WP_002478048.1 and WP_002478098.1 and WP_012990827.1).
- Acyl carrier protein + Malonyl-CoA ⇌ CoA + Malonyl-[acyl-carrier protein] in the cytosol. Malonyl-CoA-ACP transacylase (EC 2.3.1.86), encoded by WP_002478301.1.
- Acetoacetyl-ACP + 14 H+ + 4 Malonyl-[acyl-carrier protein] + 10 NADPH → 4 Acyl carrier protein + 4 CO2 + Dodecanoyl-ACP (n-C12:0ACP) + 5 H2O + 10 NADP+ in the cytosol. Fatty acid biosynthesis (n-C12:0), no gene assigned.
- Acyl carrier protein + Acetyl-CoA ⇌ Acetyl-ACP + CoA in the cytosol. Acetyl-CoA ACP transacylase (EC 2.3.1.86), encoded by AL499_RS03750.
- Acetyl-ACP + H+ + Malonyl-[acyl-carrier protein] → Acyl carrier protein + Acetoacetyl-ACP + CO2 in the cytosol. Beta-ketoacyl-ACP synthase (EC 2.3.1.86), encoded by AL499_RS03750 and WP_002478427.1.
- Acetoacetyl-ACP + 20 H+ + 6 Malonyl-[acyl-carrier protein] + 14 NADPH → 6 Acyl carrier protein + 6 CO2 + 7 H2O + 14 NADP+ + Palmitoyl-ACP (n-C16:0ACP) in the cytosol. Fatty acid biosynthesis (n-C16:0), no gene assigned.
- Dodecanoyl-ACP (n-C12:0ACP) + 2 H+ + Malonyl-[acyl-carrier protein] + NADPH → (R)-3-Hydroxytetradecanoyl-[acyl-carrier protein] + Acyl carrier protein + CO2 + NADP+ in the cytosol. 3-hydroxy-myristoyl-ACP synthesis, encoded by (AL499_RS00350 and AL499_RS03750 and WP_002478427.1) or (fabG and AL499_RS03750 and WP_002478427.1).
- Acetyl-CoA + H+ + Malonyl-[acyl-carrier protein] → Acetoacetyl-ACP + CO2 + CoA in the cytosol. Beta-ketoacyl-ACP synthase (2) (EC 2.3.1.180), encoded by AL499_RS03750 and WP_002478427.1.
- H+ + Malonyl-[acyl-carrier protein] → Acetyl-ACP + CO2 in the cytosol. Malonyl-ACP decarboxylase (EC 4.1.1.87), encoded by WP_002478427.1.
- Decanoyl-CoA (n-C10:0CoA) + FAD ⇌ Trans-Dec-2-enoyl-CoA + FADH2 in the cytosol. Acyl-CoA dehydrogenase (decanoyl-CoA) (EC 1.3.99.3), no gene assigned.
- Butanoyl-CoA + FAD ⇌ Crotonoyl-CoA + FADH2 in the cytosol. Acyl-CoA dehydrogenase (butanoyl-CoA) (EC 1.3.99.3), no gene assigned.
- FAD + Hexanoyl-CoA (n-C6:0CoA) ⇌ FADH2 + Trans-Hex-2-enoyl-CoA in the cytosol. Acyl-CoA dehydrogenase (hexanoyl-CoA) (EC 1.3.99.3), no gene assigned.

Genes: WP_002460473.1, WP_002478296.1, accD, accB, WP_002478048.1, accC, WP_012990827.1, WP_002478098.1, AL499_RS03750, WP_002478427.1, AL499_RS00350, fabG, WP_002478301.1